One subsystem of CA (cumbof/muODE), a genome-scale metabolic model of an organism or community that the file does not name: 9 reactions and 3 genes.

reaction | equation | compartment | EC | gene rule | PMID
L-Aspartate:2-oxoglutarate aminotransferase | 2-Oxoglutarate + L-Aspartate ⇌ L-Glutamate + Oxaloacetate | cytosol | 2.6.1.1, 2.6.1.57, 2.6.1.27 | AAVN02000003_1_179 or AAVN02000007_1_8 or AAVN02000009_1_78 | -
L-Tryptophan:2-oxoglutarate aminotransferase | 2-Oxoglutarate + L-Tryptophan ⇌ L-Glutamate + Indolepyruvate | cytosol | 2.6.1.1, 2.6.1.57, 2.6.1.27 | AAVN02000003_1_179 or AAVN02000007_1_8 or AAVN02000009_1_78 | -
L-Phenylalanine:2-oxoglutarate aminotransferase | 2-Oxoglutarate + L-Phenylalanine ⇌ L-Glutamate + Phenylpyruvate | cytosol | 2.6.1.1, 2.6.1.57, 2.6.1.27 | AAVN02000003_1_179 or AAVN02000007_1_8 or AAVN02000009_1_78 | -
L-Tyrosine:2-oxoglutarate aminotransferase | 2-Oxoglutarate + L-Tyrosine ⇌ L-Glutamate + p-hydroxyphenylpyruvate | cytosol | 2.6.1.1, 2.6.1.57, 2.6.1.27 | AAVN02000003_1_179 or AAVN02000007_1_8 or AAVN02000009_1_78 | -
L-Cysteine:2-oxoglutarate aminotransferase | 2-Oxoglutarate + L-Cysteine ⇌ L-Glutamate + Mercaptopyruvate | cytosol | 2.6.1.1, 2.6.1.57, 2.6.1.27 | AAVN02000003_1_179 or AAVN02000007_1_8 or AAVN02000009_1_78 | -
L-Cysteate:2-oxoglutarate aminotransferase | 2-Oxoglutarate + L-Cysteate ⇌ L-Glutamate + 3-Sulfopyruvate | cytosol | 2.6.1.1, 2.6.1.57, 2.6.1.27 | AAVN02000003_1_179 or AAVN02000007_1_8 or AAVN02000009_1_78 | -
3-Sulfino-L-alanine:2-oxoglutarate aminotransferase | 2-Oxoglutarate + 3-Sulfinoalanine ⇌ L-Glutamate + 3-Sulfinopyruvate | cytosol | 2.6.1.1, 2.6.1.57, 2.6.1.27 | AAVN02000003_1_179 or AAVN02000007_1_8 or AAVN02000009_1_78 | -
5-Hydroxy-L-tryptophan:2-oxoglutarate aminotransferase | 2-Oxoglutarate + 5-Hydroxy-L-tryptophan ⇌ L-Glutamate + 5-Hydroxyindolepyruvate | cytosol | 2.6.1.1, 2.6.1.57, 2.6.1.27 | AAVN02000003_1_179 or AAVN02000007_1_8 or AAVN02000009_1_78 | -
L-erythro-4-Hydroxyglutamate:2-oxoglutarate aminotransferase | 2-Oxoglutarate + (2S,4R)-2-amino-4-hydroxypentanedioate ⇌ L-Glutamate + (2R)-2-hydroxy-4-oxopentanedioate | cytosol | 2.6.1.1, 2.6.1.57, 2.6.1.27 | AAVN02000003_1_179 or AAVN02000007_1_8 or AAVN02000009_1_78 | -

Genes: AAVN02000003_1_179, AAVN02000007_1_8, AAVN02000009_1_78

Subsystem: indole-3-acetate biosynthesis VI (bacteria)